One subsystem of Path2Models BMID000000141987, a genome-scale metabolic model of Acinetobacter calcoaceticus (strain PHEA-2): 23 reactions and 19 genes.
The model assigns no subsystems; reactions are grouped by the KEGG pathway of their KEGG reaction, so a group may be only a fragment of its pathway. Arrows are two-way because the pipeline did not curate directions.

reaction | equation | compartment | EC | gene rule | PMID
S-adenosyl-L-methionine:3-(all-trans-octaprenyl)benzene-1,2-diol 2-O-methyltransferase | H(+) + 2-methoxy-6-(all-trans-octaprenyl)phenol + S-adenosyl-L-homocysteine ⇌ S-adenosyl-L-methionine + 3-(all-trans-octaprenyl)benzene-1,2-diol | intracellular | 2.1.1.222, 2.1.1.64 | ubiG [BDGL_002953] or MetaCyc_GH86_3007_MONOMER | -
R04987 | 3-(all-trans-octaprenyl)benzene-1,2-diol + H2O + NADP(+) ⇌ H(+) + 2-octaprenylphenol + dioxygen + NADPH | intracellular | 1.14.13.- | ubiB [BDGL_003259] or MetaCyc_GH86_3327_MONOMER | -
3-octaprenyl-4-hydroxybenzoate carboxy-lyase | H(+) + 4-hydroxy-3-octaprenylbenzoate ⇌ CO(2) + 2-octaprenylphenol | intracellular | 4.1.1.- | - | -
4-Hydroxyphenylpyruvate:oxygen oxidoreductase (hydroxylating,decarboxylating) | CO(2) + homogentisate ⇌ 3-(4-hydroxyphenyl)pyruvate + dioxygen | intracellular | 1.13.11.27 | hpd [BDGL_002886] or MetaCyc_GH86_2940_MONOMER | -
L-tyrosine:2-oxoglutarate aminotransferase | 2-oxoglutarate + L-tyrosine zwitterion ⇌ 3-(4-hydroxyphenyl)pyruvate + L-glutamate | intracellular | 2.6.1.1, 2.6.1.5, 2.6.1.57, 2.6.1.9 | aspC [BDGL_001978] or hisC [BDGL_003537] or tyrB [BDGL_002995] | -
2-polyprenylphenol,NADPH:oxygen oxidoreductase (6-hydroxylating) | H2O + NADP(+) + 2-Polyprenyl-6-hydroxyphenol ⇌ H(+) + dioxygen + 2-Polyprenylphenol + NADPH | intracellular | - | ubiB [BDGL_003259] | -
R08775 | H2O + NADP(+) + 2-Polyprenyl-3-methyl-5-hydroxy-6-methoxy-1,4-benzoquinone ⇌ H(+) + dioxygen + NADPH + 2-Polyprenyl-3-methyl-6-methoxy-1,4-benzoquinone | intracellular | 1.14.13.- | coq7 [BDGL_001621] | -
R08774 | S-adenosyl-L-homocysteine + 2-Polyprenyl-3-methyl-6-methoxy-1,4-benzoquinone ⇌ S-adenosyl-L-methionine + 2-Polyprenyl-6-methoxy-1,4-benzoquinone | intracellular | 2.1.1.201 | ubiE [BDGL_003261] | -
R08773 | H2O + 2-Polyprenyl-6-methoxy-1,4-benzoquinone ⇌ dioxygen + 2-Polyprenyl-6-methoxyphenol | intracellular | 1.14.13.- | ubiH [BDGL_000322] | -
S-adenosyl-L-methionine:3-polyprenylcatechol 1-O-methyltransferase | H(+) + S-adenosyl-L-homocysteine + 2-Polyprenyl-6-methoxyphenol ⇌ S-adenosyl-L-methionine + 2-Polyprenyl-6-hydroxyphenol | intracellular | 2.1.1.222 | ubiG [BDGL_002953] | -
R08781 | S-adenosyl-L-homocysteine + Ubiquinone ⇌ S-adenosyl-L-methionine + 2-Polyprenyl-3-methyl-5-hydroxy-6-methoxy-1,4-benzoquinone | intracellular | 2.1.1.114, 2.1.1.64 | ubiG [BDGL_002953] | -
R05614 | H(+) + S-adenosyl-L-homocysteine + Ubiquinone-8 ⇌ S-adenosyl-L-methionine + 5-hydroxy-6-methoxy-3-methyl-2-octaprenyl-1,4-benzoquinone | intracellular | 2.1.1.64 | ubiG [BDGL_002953] | -
R06859 | H(+) + Phylloquinone + S-adenosyl-L-homocysteine ⇌ S-adenosyl-L-methionine + demethylphylloquinone | intracellular | 2.1.1.163 | ubiE [BDGL_003261] | -
S-adenosyl-L-methione:demethylmenaquinone methyltransferase | H(+) + S-adenosyl-L-homocysteine + Menaquinone ⇌ S-adenosyl-L-methionine + 2-Demethylmenaquinone | intracellular | 2.1.1.163 | ubiE [BDGL_003261] | -
methyltransferase | H(+) + S-adenosyl-L-homocysteine + 2-Octaprenyl-3-methyl-6-methoxy-1,4-benzoquinone ⇌ S-adenosyl-L-methionine + 6-methoxy-2-octaprenyl-1,4-benzoquinone | intracellular | 2.1.1.163, 2.1.1.201 | ubiE [BDGL_003261] | -
R04989 | 2-methoxy-6-(all-trans-octaprenyl)phenol + dioxygen + NADPH ⇌ 6-methoxy-2-octaprenyl-1,4-benzoquinone + H2O + NADP(+) | intracellular | 1.14.13.- | ubiH [BDGL_000322] | -
R04984 | H(+) + H2O + NADP(+) + 2-Hexaprenyl-3-methyl-5-hydroxy-6-methoxy-1,4-benzoquinone ⇌ H(+) + dioxygen + NADPH + 2-Hexaprenyl-3-methyl-6-methoxy-1,4-benzoquinone | intracellular | 1.14.13.- | coq7 [BDGL_001621] | -
NADH:menaquinone oxidoreductase | H(+) + NADH(2-) + Menaquinone ⇌ NAD(+) + Menaquinol | intracellular | 1.6.5.2 | nqO2 [BDGL_002224] | -
NADH:phylloquinone oxidoreductase | H(+) + NADH(2-) + Phylloquinone ⇌ phyllohydroquinone + NAD(+) | intracellular | 1.6.5.2 | nqO2 [BDGL_002224] | -
chorismate pyruvate-lyase (4-hydroxybenzoate-forming) | 4-hydroxybenzoate + pyruvate ⇌ chorismate(2-) | intracellular | 4.1.3.40 | ubiC [BDGL_001840] or MetaCyc_GH86_1862_MONOMER | -
chorismate hydroxymutase | chorismate(2-) ⇌ isochorismate(2-) | intracellular | 5.4.4.2, 5.4.99.6 | basJ [BDGL_001860] or MetaCyc_GH86_1882_MONOMER | -
Polyisopentenylpyrolinate:4-hydroxybenzoate nonaprenyltransferase | H(+) + diphosphate(3-) + 4-Hydroxy-3-polyprenylbenzoate ⇌ 4-hydroxybenzoate + all-trans-Polyprenyl diphosphate | intracellular | 2.5.1.-, 2.5.1.39 | ubiA [BDGL_001839] | -
all-trans-octaprenyl-diphosphate:4-hydroxybenzoate 3-octaprenyltransferase | 4-hydroxybenzoate + all-trans-Octaprenyl diphosphate ⇌ diphosphate(3-) + 4-hydroxy-3-octaprenylbenzoate | intracellular | 2.5.1.-, 2.5.1.39 | ubiA [BDGL_001839] or MetaCyc_GH86_1861_MONOMER | -

Genes: ubiG, MetaCyc_GH86_3007_MONOMER, ubiB, MetaCyc_GH86_3327_MONOMER, ubiC, MetaCyc_GH86_1862_MONOMER, basJ, MetaCyc_GH86_1882_MONOMER, hpd, MetaCyc_GH86_2940_MONOMER, ubiA, MetaCyc_GH86_1861_MONOMER, ubiE, coq7, ubiH, nqO2, aspC, hisC, tyrB

Subsystem: Ubiquinone and other terpenoid-quinone biosynthesis